One subsystem of model_merged_ori (HerbertYao/algal-pcFBA), a genome-scale metabolic model of Chlamydomonas reinhardtii: 36 reactions and 24 genes.

1. ATP:1D-myo-inositol-1,4,5-trisphosphate 6-phosphotransferase, nucleus
   ATP [nucleus] + 1D-myo-Inositol 1,4,5-trisphosphate [nucleus] + 4.2735 enzyme_AMITPn -> ADP [nucleus] + H+ [nucleus] + 1D-myo-Inositol 1,4,5,6-tetrakisphosphate [nucleus] + 4.2735 enzyme_AMITPn_rev
   Genes: Cre12.g555450

2. ATP:1D-myo-Inositol 1,4,5,6-tetrakisphosphate phosphotransferase, nucleus
   ATP [nucleus] + H+ [nucleus] + 1D-myo-Inositol 1,4,5,6-tetrakisphosphate [nucleus] + 4.2735 enzyme_AMITKPn -> ADP [nucleus] + 1D-myo-Inositol 1,3,4,5,6-pentakisphosphate [nucleus] + 4.2735 enzyme_AMITKPn_rev
   Genes: Cre12.g555450

3. D-myo-Inositol-3,4-bisphosphate 4-phosphohydrolase, nucleus, EC 3.1.3.66
   H2O [nucleus] + 1D-myo-Inositol 3,4-bisphosphate [nucleus] + 4.2735 enzyme_IBPHn -> 1D-myo-Inositol 3-phosphate [nucleus] + Phosphate [nucleus] + 4.2735 enzyme_IBPHn_rev
   Genes: Cre17.g742000

4. inositol-tetrakisphosphate 1-kinase
   ATP [cytosol] + H+ [cytosol] + 1D-myo-Inositol 3,4,5,6-tetrakisphosphate [cytosol] + 4.2735 enzyme_ITK1K -> ADP [cytosol] + 1D-myo-Inositol 1,3,4,5,6-pentakisphosphate [cytosol] + 4.2735 enzyme_ITK1K_rev
   Genes: Cre01.g018400 or Cre03.g182100

5. inositol-pentakisphosphate 2-kinase
   ATP [cytosol] + H+ [cytosol] + 1D-myo-Inositol 1,3,4,5,6-pentakisphosphate [cytosol] + 4.2735 enzyme_IPKK -> ADP [cytosol] + myo-Inositol hexakisphosphate [cytosol] + 4.2735 enzyme_IPKK_rev
   Genes: Cre04.g229000

6. myo-inositol-hexakisphosphate 4-phosphohydrolase, EC 3.1.3.26, 3.1.3.62
   H2O [cytosol] + myo-Inositol hexakisphosphate [cytosol] + 4.2735 enzyme_MIHKPP -> 2 H+ [cytosol] + Inositol 1,2,3,5,6-pentakisphosphate [cytosol] + Phosphate [cytosol] + 4.2735 enzyme_MIHKPP_rev
   Genes: Cre13.g568600

7. D-myo-Inositol 1,3,4,5-tetrakisphosphate 5-phosphohydrolase, nucleus
   H2O [nucleus] + 1D-myo-Inositol 1,3,4,5-tetrakisphosphate [nucleus] + 4.2735 enzyme_ITKPHn -> 1D-myo-Inositol 1,3,4-trisphosphate [nucleus] + Phosphate [nucleus] + 4.2735 enzyme_ITKPHn_rev
   Genes: Cre07.g352400 or Cre13.g563550

8. 1D-myo-Inositol 1-phosphate phosphohydrolase, EC 3.1.3.25
   H2O [cytosol] + 1D-myo-Inositol 1-phosphate [cytosol] + 4.2735 enzyme_MI1PP -> myo-Inositol [cytosol] + Phosphate [cytosol] + 4.2735 enzyme_MI1PP_rev
   Genes: Cre06.g278202 or Cre02.g085900 or Cre02.g109600 or Cre17.g723550

9. myo-Inositol:oxygen oxidoreductase
   myo-Inositol [cytosol] + O2 [cytosol] + 4.2735 enzyme_MIOOR -> D-Glucuronate [cytosol] + H+ [cytosol] + H2O [cytosol] + 4.2735 enzyme_MIOOR_rev
   Genes: Cre01.g025850

10. myo-inositol-3-phosphate synthase (g6p-A)
   alpha-D-glucose 6 phosphate [cytosol] + 4.2735 enzyme_MI3PSA -> 1D-myo-Inositol 3-phosphate [cytosol] + 4.2735 enzyme_MI3PSA_rev
   Genes: Cre03.g180250

11. 1D-myo-Inositol 3-phosphate phosphohydrolase, EC 3.1.3.25
   H2O [cytosol] + 1D-myo-Inositol 3-phosphate [cytosol] + 4.2735 enzyme_MI3PP -> myo-Inositol [cytosol] + Phosphate [cytosol] + 4.2735 enzyme_MI3PP_rev
   Genes: Cre06.g278202 or Cre02.g085900 or Cre02.g109600 or Cre17.g723550

12. myo-inositol-3-phosphate synthase (g6p-B), EC 5.5.1.4
   beta-D-glucose 6-phosphate [cytosol] + 4.2735 enzyme_MI3PSB -> 1D-myo-Inositol 3-phosphate [cytosol] + 4.2735 enzyme_MI3PSB_rev
   Genes: Cre03.g180250

13. D-myo-Inositol-1,4,5-trisphosphate 5-phosphohydrolase, nucleus
   H2O [nucleus] + 1D-myo-Inositol 1,4,5-trisphosphate [nucleus] + 4.2735 enzyme_MITPn -> 1D-myo-Inositol 1,4-bisphosphate [nucleus] + Phosphate [nucleus] + 4.2735 enzyme_MITPn_rev
   Genes: Cre07.g352400 or Cre13.g563550

14. methylmalonate-semialdehyde dehydrogenase (acylating)
   CoA [mitochondria] + Malonate semialdehyde [mitochondria] + NAD+ [mitochondria] + 4.2735 enzyme_MMSD -> Acetyl-CoA [mitochondria] + CO2 [mitochondria] + NADH [mitochondria] + 4.2735 enzyme_MMSD_rev
   Genes: Cre16.g675650

15. ATP:1-Phosphatidyl-1D-myo-inositol 4-phosphotransferase
   ATP [cytosol] + 1-Phosphatidyl-D-myo-inositol (1-(11Z)-octadecenoyl,2-hexadecanoyl, 18:1(11Z)/16:0) [cytosol] + 4.2735 enzyme_PAIL4PT18111Z160 -> ADP [cytosol] + H+ [cytosol] + 1-Phosphatidyl-1D-myo-inositol-4-phosphate (1-(11Z)-octadecenoyl,2-hexadecanoyl, 18:1(11Z)/16:0) [cytosol] + 4.2735 enzyme_PAIL4PT18111Z160_rev
   Genes: Cre05.g245550 or Cre06.g304650

16. ATP:1-phosphatidyl-1D-myo-inositol-4-phosphate 5-phosphotransferase
   ATP [cytosol] + 1-Phosphatidyl-1D-myo-inositol-4-phosphate (1-(11Z)-octadecenoyl,2-hexadecanoyl, 18:1(11Z)/16:0) [cytosol] + 4.2735 enzyme_PAIL45PT18111Z160 -> ADP [cytosol] + H+ [cytosol] + 1-Phosphatidyl-1D-myo-inositol-4,5-bisphosphate (1-(11Z)-octadecenoyl,2-hexadecanoyl, 18:1(11Z)/16:0) [cytosol] + 4.2735 enzyme_PAIL45PT18111Z160_rev
   Genes: Cre12.g523050 or Cre06.g249950 or Cre09.g400478

17. Phosphatidyl-myo-inositol-4,5-bisphosphate 4-phosphohydrolase
   H2O [cytosol] + 1-Phosphatidyl-1D-myo-inositol-4,5-bisphosphate (1-(11Z)-octadecenoyl,2-hexadecanoyl, 18:1(11Z)/16:0) [cytosol] + 4.2735 enzyme_PAIL45PH18111Z160 -> 1-Phosphatidyl-1D-myo-inositol-4-phosphate (1-(11Z)-octadecenoyl,2-hexadecanoyl, 18:1(11Z)/16:0) [cytosol] + Phosphate [cytosol] + 4.2735 enzyme_PAIL45PH18111Z160_rev
   Genes: Cre12.g530050 or Cre13.g563550

18. 1-Phosphatidyl-1D-myo-inositol-4,5-bisphosphate inositoltrisphosphohydrolase
   H2O [cytosol] + 1-Phosphatidyl-1D-myo-inositol-4,5-bisphosphate (1-(11Z)-octadecenoyl,2-hexadecanoyl, 18:1(11Z)/16:0) [cytosol] + 4.2735 enzyme_PAIL45ITPH18111Z160 -> 1,2-Diacyl-sn-glycerol (1-(11Z)-octadecenoyl,2-hexadecanoyl, 18:1(11Z)/16:0) [cytosol] + 2 H+ [cytosol] + 1D-myo-Inositol 1,4,5-trisphosphate [cytosol] + 4.2735 enzyme_PAIL45ITPH18111Z160_rev
   Genes: Cre06.g270200

19. ATP:1D-myo-inositol-1,4,5-trisphosphate 6-phosphotransferase
   ATP [cytosol] + 1D-myo-Inositol 1,4,5-trisphosphate [cytosol] + 4.2735 enzyme_AMITP -> ADP [cytosol] + H+ [cytosol] + 1D-myo-Inositol 1,4,5,6-tetrakisphosphate [cytosol] + 4.2735 enzyme_AMITP_rev
   Genes: Cre12.g555450

20. ATP:1D-myo-Inositol 1,4,5,6-tetrakisphosphate phosphotransferase
   ATP [cytosol] + H+ [cytosol] + 1D-myo-Inositol 1,4,5,6-tetrakisphosphate [cytosol] + 4.2735 enzyme_AMITKP -> ADP [cytosol] + 1D-myo-Inositol 1,3,4,5,6-pentakisphosphate [cytosol] + 4.2735 enzyme_AMITKP_rev
   Genes: Cre12.g555450

21. D-myo-Inositol-1,4,5-trisphosphate 5-phosphohydrolase
   H2O [cytosol] + 1D-myo-Inositol 1,4,5-trisphosphate [cytosol] + 4.2735 enzyme_MITP -> 1D-myo-Inositol 1,4-bisphosphate [cytosol] + Phosphate [cytosol] + 4.2735 enzyme_MITP_rev
   Genes: Cre07.g352400 or Cre13.g563550

22. D-myo-Inositol-1,4-bisphosphate 1-phosphohydrolase
   H2O [cytosol] + 1D-myo-Inositol 1,4-bisphosphate [cytosol] + 4.2735 enzyme_MIBP -> 1D-myo-Inositol 4-phosphate [cytosol] + Phosphate [cytosol] + 4.2735 enzyme_MIBP_rev
   Genes: Cre01.g030250

23. 1D-myo-Inositol 4-phosphate phosphohydrolase, EC 3.1.3.25
   H2O [cytosol] + 1D-myo-Inositol 4-phosphate [cytosol] + 4.2735 enzyme_MI4PP -> myo-Inositol [cytosol] + Phosphate [cytosol] + 4.2735 enzyme_MI4PP_rev
   Genes: Cre06.g278202 or Cre02.g085900 or Cre02.g109600 or Cre17.g723550

24. ATP:1-Phosphatidyl-1D-myo-inositol 4-phosphotransferase
   ATP [cytosol] + 1-Phosphatidyl-D-myo-inositol (1-(9Z)-octadecenoyl,2-hexadecanoyl, 18:1(9Z)/16:0) [cytosol] + 4.2735 enzyme_PAIL4PT1819Z160 -> ADP [cytosol] + H+ [cytosol] + 1-Phosphatidyl-1D-myo-inositol-4-phosphate (1-(9Z)-octadecenoyl,2-hexadecanoyl, 18:1(9Z)/16:0) [cytosol] + 4.2735 enzyme_PAIL4PT1819Z160_rev
   Genes: Cre05.g245550 or Cre06.g304650

25. ATP:1-phosphatidyl-1D-myo-inositol-4-phosphate 5-phosphotransferase
   ATP [cytosol] + 1-Phosphatidyl-1D-myo-inositol-4-phosphate (1-(9Z)-octadecenoyl,2-hexadecanoyl, 18:1(9Z)/16:0) [cytosol] + 4.2735 enzyme_PAIL45PT1819Z160 -> ADP [cytosol] + H+ [cytosol] + 1-Phosphatidyl-1D-myo-inositol-4,5-bis-phosphate (1-(9Z)-octadecenoyl,2-hexadecanoyl, 18:1(9Z)/16:0) [cytosol] + 4.2735 enzyme_PAIL45PT1819Z160_rev
   Genes: Cre12.g523050 or Cre06.g249950 or Cre09.g400478

26. Phosphatidyl-myo-inositol-4,5-bisphosphate 4-phosphohydrolase
   H2O [cytosol] + 1-Phosphatidyl-1D-myo-inositol-4,5-bis-phosphate (1-(9Z)-octadecenoyl,2-hexadecanoyl, 18:1(9Z)/16:0) [cytosol] + 4.2735 enzyme_PAIL45PH1819Z160 -> 1-Phosphatidyl-1D-myo-inositol-4-phosphate (1-(9Z)-octadecenoyl,2-hexadecanoyl, 18:1(9Z)/16:0) [cytosol] + Phosphate [cytosol] + 4.2735 enzyme_PAIL45PH1819Z160_rev
   Genes: Cre12.g530050 or Cre13.g563550

27. 1-Phosphatidyl-1D-myo-inositol-4,5-bisphosphate inositoltrisphosphohydrolase
   H2O [cytosol] + 1-Phosphatidyl-1D-myo-inositol-4,5-bis-phosphate (1-(9Z)-octadecenoyl,2-hexadecanoyl, 18:1(9Z)/16:0) [cytosol] + 4.2735 enzyme_PAIL45ITPH1819Z160 -> 1,2-Diacyl-sn-glycerol (1-(9Z)-octadecenoyl,2-hexadecanoyl, 18:1(9Z)/16:0) [cytosol] + 2 H+ [cytosol] + 1D-myo-Inositol 1,4,5-trisphosphate [cytosol] + 4.2735 enzyme_PAIL45ITPH1819Z160_rev
   Genes: Cre06.g270200

28. ATP:1-phosphatidyl-1D-myo-inositol 3-phosphotransferase
   ATP [cytosol] + 1-Phosphatidyl-D-myo-inositol (1-(9Z)-octadecenoyl,2-hexadecanoyl, 18:1(9Z)/16:0) [cytosol] + 4.2735 enzyme_PAIL3PT1819Z160 -> ADP [cytosol] + H+ [cytosol] + 1-Phosphatidyl-D-myo-inositol 3-phosphate (1-(9Z)-octadecenoyl,2-hexadecanoyl, 18:1(9Z)/16:0) [cytosol] + 4.2735 enzyme_PAIL3PT1819Z160_rev
   Genes: Cre01.g035500

29. ATP:1-phosphatidyl-1D-myo-inositol 3-phosphotransferase
   ATP [cytosol] + 1-Phosphatidyl-D-myo-inositol (1-(11Z)-octadecenoyl,2-hexadecanoyl, 18:1(11Z)/16:0) [cytosol] + 4.2735 enzyme_PAIL3PT18111Z160 -> ADP [cytosol] + H+ [cytosol] + 1-Phosphatidyl-D-myo-inositol 3-phosphate (1-(11Z)-octadecenoyl,2-hexadecanoyl, 18:1(11Z)/16:0) [cytosol] + 4.2735 enzyme_PAIL3PT18111Z160_rev
   Genes: Cre01.g035500

30. ATP:1D-myo-inositol-1,3,4-trisphosphate 6-phosphotransferase
   ATP [cytosol] + 1D-myo-Inositol 1,3,4-trisphosphate [cytosol] + 4.2735 enzyme_AMI3TP -> ADP [cytosol] + H+ [cytosol] + 1D-myo-Inositol 1,3,4,6-tetrakisphosphate [cytosol] + 4.2735 enzyme_AMI3TP_rev
   Genes: Cre01.g018400 or Cre03.g182100

31. inositol-tetrakisphosphate 5-kinase
   ATP [cytosol] + H+ [cytosol] + 1D-myo-Inositol 1,3,4,6-tetrakisphosphate [cytosol] + 4.2735 enzyme_ITKK -> ADP [cytosol] + 1D-myo-Inositol 1,3,4,5,6-pentakisphosphate [cytosol] + 4.2735 enzyme_ITKK_rev
   Genes: Cre12.g555450

32. D-myo-Inositol-3,4-bisphosphate 4-phosphohydrolase
   H2O [cytosol] + 1D-myo-Inositol 3,4-bisphosphate [cytosol] + 4.2735 enzyme_IBPH -> 1D-myo-Inositol 3-phosphate [cytosol] + Phosphate [cytosol] + 4.2735 enzyme_IBPH_rev
   Genes: Cre17.g742000

33. D-myo-Inositol 1,3,4,5-tetrakisphosphate 5-phosphohydrolase
   H2O [cytosol] + 1D-myo-Inositol 1,3,4,5-tetrakisphosphate [cytosol] + 4.2735 enzyme_ITKPH -> 1D-myo-Inositol 1,3,4-trisphosphate [cytosol] + Phosphate [cytosol] + 4.2735 enzyme_ITKPH_rev
   Genes: Cre07.g352400 or Cre13.g563550

34. inositol-tetrakisphosphate 1-kinase
   ATP [cytosol] + 1D-myo-Inositol 1,3,4-trisphosphate [cytosol] + 4.2735 enzyme_ITKPK -> ADP [cytosol] + H+ [cytosol] + 1D-myo-Inositol 1,3,4,5-tetrakisphosphate [cytosol] + 4.2735 enzyme_ITKPK_rev
   Genes: Cre01.g018400 or Cre03.g182100

35. D-myo-Inositol 1,3,4,5-tetrakisphosphate 3-phosphohydrolase
   H2O [cytosol] + 1D-myo-Inositol 1,3,4,5-tetrakisphosphate [cytosol] + 4.2735 enzyme_MITKP -> 1D-myo-Inositol 1,4,5-trisphosphate [cytosol] + Phosphate [cytosol] + 4.2735 enzyme_MITKP_rev
   Genes: Cre13.g568600

36. D-myo-Inositol 1,3,4-trisphosphate 1-phosphohydrolase
   H2O [cytosol] + 1D-myo-Inositol 1,3,4-trisphosphate [cytosol] + 4.2735 enzyme_ITPH -> 1D-myo-Inositol 3,4-bisphosphate [cytosol] + Phosphate [cytosol] + 4.2735 enzyme_ITPH_rev
   Genes: Cre01.g030250

Subsystem: Inositol phosphate metabolism